One subsystem of AGORA2 Klebsiella pneumoniae subsp pneumoniae KPNIH6, a genome-scale metabolic model of Klebsiella pneumoniae subsp pneumoniae KPNIH6, version 2.01: 23 reactions and 17 genes.
Reactions are grouped by the subsystem they have in other AGORA2 strains.

reaction | equation | compartment | EC | gene rule | PMID
oxidoreductase | 2-Octaprenyl-3-methyl-6-methoxy-1,4-benzoquinone + NADPH + O2 -> H2O + NADP+ + 2-Octaprenyl-3-methyl-5-hydroxy-6-methoxy-1,4-benzoquinone | cytoplasm | 1.14.13.- | 1087445.3.2032_16.peg | -
3-demethylubiquinone-9 3-o-methyltransferase | S-Adenosyl-L-methionine + 2-Octaprenyl-3-methyl-5-hydroxy-6-methoxy-1,4-benzoquinone <-> S-Adenosyl-L-homocysteine + Ubiquinone-8 | cytoplasm | 2.1.1.64 | 1087445.3.220_11.peg or 1087445.3.220_11.peg or 1087445.3.682_11.peg or 1087445.3.682_11.peg | -
S-adenosylmethione:2-demthylmenaquinone methyltransferase (menaquinone 8) | 2-Demethylmenaquinone 8 + S-Adenosyl-L-methionine <-> S-Adenosyl-L-homocysteine + H+ + Menaquinone 8 | cytoplasm | - | 1087445.3.4425.peg | -
S-adenosylmethione:2-demthylmenaquinole methyltransferase (menaquinone 8) | 2-Demethylmenaquinol 8 + S-Adenosyl-L-methionine -> S-Adenosyl-L-homocysteine + H+ + Menaquinol 8 | cytoplasm | 2.1.1.163 | - | -
Chorismate pyruvate lyase | chorismate -> 4-hydroxybenzoate + Pyruvate | cytoplasm | 4.1.3.40 | 1087445.3.2798_1.peg | -
Hydroxybenzoate octaprenyltransferase | 4-hydroxybenzoate + all-trans-Octaprenyl diphosphate -> 3-Octaprenyl-4-hydroxybenzoate + Diphosphate | cytoplasm | 2.5.1.39 | 1087445.3.2799_4.peg | -
Octaprenyl-hydroxybenzoate decarboxylase | 3-Octaprenyl-4-hydroxybenzoate + H+ -> 2-Octaprenylphenol + CO2 | cytoplasm | 4.1.1.- | 1087445.3.22_6.peg | -
2-Octaprenylphenol hydroxylase (anaerobic) | 2-Octaprenylphenol + 2 ATP + 3 H2O + NAD+ -> 2-Octaprenyl-6-hydroxyphenol + 2 ADP + 3 H+ + NADH + 2 phosphate | cytoplasm | - | - | -
2-octaprenyl-6-hydroxyphenol methylase | 2-Octaprenyl-6-hydroxyphenol + S-Adenosyl-L-methionine -> 2-Octaprenyl-6-methoxyphenol + S-Adenosyl-L-homocysteine + H+ | cytoplasm | 2.1.1.222, 2.1.1.64 | 1087445.3.220_11.peg or 1087445.3.220_11.peg or 1087445.3.682_11.peg or 1087445.3.682_11.peg | -
2-octaprenyl-6-methoxyphenol hydroxylase | 2-Octaprenyl-6-methoxyphenol + O2 -> 2-Octaprenyl-6-methoxy-1,4-benzoquinone + H2O | cytoplasm | 1.14.13.- | 1087445.3.1649.peg | -
2-octaprenyl-6-methoxyphenol hydroxylase (anaerobic) | 2-Octaprenyl-6-methoxyphenol + 2 ATP + 3 H2O + NAD+ -> 2-Octaprenyl-6-methoxy-1,4-benzoquinol + 2 ADP + 3 H+ + NADH + 2 phosphate | cytoplasm | 1.14.13.- | - | -
2-Octaprenyl-6-methoxy-benzoquinol methylase | 2-Octaprenyl-6-methoxy-1,4-benzoquinol + S-Adenosyl-L-methionine -> 2-Octaprenyl-3-methyl-6-methoxy- 1,4-benzoquinol + S-Adenosyl-L-homocysteine + H+ | cytoplasm | 2.1.1.201 | - | -
2-Octaprenyl-3-methyl-6-methoxy-1,4-benzoquinol hydroxylase (anaerobic) | 2-Octaprenyl-3-methyl-6-methoxy- 1,4-benzoquinol + 2 ATP + 3 H2O + NAD+ -> 2-Octaprenyl-3-methyl-5-hydroxy-6-methoxy-1,4-benzoquinol + 2 ADP + 3 H+ + NADH + 2 phosphate | cytoplasm | 1.14.13.- | - | -
3-Dimethylubiquinonol 3-methyltransferase | 2-Octaprenyl-3-methyl-5-hydroxy-6-methoxy-1,4-benzoquinol + S-Adenosyl-L-methionine -> S-Adenosyl-L-homocysteine + H+ + Ubiquinol-8 | cytoplasm | 2.1.1.64 | - | -
isochorismate synthase | chorismate <-> Isochorismate | cytoplasm | 5.4.99.6 | 1087445.3.706.peg | -
2-succinyl-5-enolpyruvyl-6-hydroxy-3-cyclohexene-1-carboxylic-acid synthase | 2-Oxoglutarate + H+ + Isochorismate -> 2-Succinyl-5-enolpyruvyl-6-hydroxy-3-cyclohexene-1-carboxylate + CO2 | cytoplasm | 2.2.1.9 | 1087445.3.705.peg | -
2-succinyl-6-hydroxy-2,4-cyclohexadiene-1-carboxylate synthase | 2-Succinyl-5-enolpyruvyl-6-hydroxy-3-cyclohexene-1-carboxylate -> 2-Succinyl-6-hydroxy-2,4-cyclohexadiene-1-carboxylate + Pyruvate | cytoplasm | 4.2.99.20 | 1087445.3.704.peg | -
O-succinylbenzoate-CoA synthase | 2-Succinyl-6-hydroxy-2,4-cyclohexadiene-1-carboxylate -> H2O + o-Succinylbenzoate | cytoplasm | 4.2.1.- | 1087445.3.702.peg | -
o-succinylbenzoate-CoA ligase | ATP + CoA + o-Succinylbenzoate -> AMP + Diphosphate + O-Succinylbenzoyl-CoA | cytoplasm | 6.2.1.26 | 1087445.3.701.peg | -
1,4-dihydroxy-2-naphthoyl-CoA synthase | H+ + O-Succinylbenzoyl-CoA -> 1,4-Dihydroxy-2-naphthoyl-CoA + H2O | cytoplasm | - | KPNIH6_RS24215 | -
1,4-dihydroxy-2-naphthoyl-CoA hydrolase | 1,4-Dihydroxy-2-naphthoyl-CoA + H2O -> CoA + 1,4-Dihydroxy-2-naphthoate + H+ | cytoplasm | - | 1087445.3.3484.peg | -
1,4-dihydroxy-2-naphthoate octaprenyltransferase | 1,4-Dihydroxy-2-naphthoate + all-trans-Octaprenyl diphosphate -> 2-Demethylmenaquinone 8 + CO2 + H+ + Diphosphate | cytoplasm | - | 1087445.3.3573.peg | -
naphthoate synthase | O-Succinylbenzoyl-CoA -> CoA + 1,4-Dihydroxy-2-naphthoate | cytoplasm | 4.1.3.36 | 1087445.3.703.peg | -

Subsystem: Ubiquinone and other terpenoid-quinone biosynthesis